# Thiamine metabolism - Bacillus sp. HBCD-sjtu
KEGG pathway bahb00730
Organism: Bacillus sp. HBCD-sjtu (Prokaryotes > Bacteria > Bacilli > Bacillus)
Projected from a reference pathway through KEGG orthologs, so not all of it need apply to this organism.
Only part of this genome's gene assignments is listed here.
Class: Metabolism > Metabolism of cofactors and vitamins

Reactions:
- Glycine => Iminoglycine. Glycine + Oxygen <=> Iminoglycine + Hydrogen peroxide (R07463, EC 1.4.3.19). Catalysed by glycine oxidase: thiO (CU648_18455).
